One subsystem of universe_draft (cdanielmachado/carveme), a genome-scale metabolic model of an organism or community that the file does not name: 16 reactions.
The model file names no subsystems; reactions are grouped by the subsystem or pathway that their identifiers have in BiGG, VMH, KEGG or MetaCyc, so a group may be only a fragment of its pathway.

1. N-Acetylneuraminate pyruvate-lyase, EC 2.5.1.56
   N-Acetyl-D-mannosamine + H2O + Phosphoenolpyruvate <=> N-Acetylneuraminate + Phosphate  (cytosol)

2. Murein polymerizing transglycosylase
   2 Undecaprenyl-diphospho-N-acetylmuramoyl-(N-acetylglucosamine)-L-ala-D-glu-meso-2,6-diaminopimeloyl-D-ala-D-ala [cytosol] <=> 2 H+ [cytosol] + 2 Undecaprenyl diphosphate [cytosol] + Two linked disacharide pentapeptide murein units (uncrosslinked, middle of chain) [periplasm]

3. Murein crosslinking transpeptidase 1A:(A2pm->D-ala) (periplasm)
   Two linked disacharide pentapeptide murein units (uncrosslinked, middle of chain) <=> D-Alanine + Two disacharide linked murein units, pentapeptide crosslinked tetrapeptide (A2pm->D-ala) (middle of chain)  (periplasm)

4. Murein crosslinking transpeptidase 1A:(A2pm->D-ala) (periplasm)
   Three linked disacharide pentapeptide murein units (uncrosslinked, middle of chain) <=> 2 D-Alanine + Three disacharide linked murein units (pentapeptide crosslinked tetrapeptide (A2pm->D-ala) tetrapeptide corsslinked tetrapeptide (A2pm->D-ala)) (middle of chain)  (periplasm)

5. Murein D,D-carboxypeptidase (murein5px4p) (periplasm), EC 3.4.16.4
   H2O + Two disacharide linked murein units, pentapeptide crosslinked tetrapeptide (A2pm->D-ala) (middle of chain) <=> D-Alanine + Two disacharide linked murein units, tetrapeptide corsslinked tetrapeptide (A2pm->D-ala) (middle of chain)  (periplasm)

6. Murein D,D-carboxypeptidase (murein5px4px4p) (periplasm), EC 3.4.16.4
   H2O + Three disacharide linked murein units (pentapeptide crosslinked tetrapeptide (A2pm->D-ala) tetrapeptide corsslinked tetrapeptide (A2pm->D-ala)) (middle of chain) <=> D-Alanine + Three disacharide linked murein units (tetrapeptide crosslinked tetrapeptide (A2pm->D-ala) & tetrapeptide corsslinked tetrapeptide (A2pm->D-ala)) (middle of chain)  (periplasm)

7. Murein D,D-carboxypeptidase (murein5p5p) (periplasm), EC 3.4.16.4
   H2O + Two linked disacharide pentapeptide murein units (uncrosslinked, middle of chain) <=> D-Alanine + Two linked disacharide pentapeptide and tetrapeptide murein units (uncrosslinked, middle of chain)  (periplasm)

8. Murein D,D-carboxypeptidase (murein5p4p) (periplasm), EC 3.4.16.4
   H2O + Two linked disacharide pentapeptide and tetrapeptide murein units (uncrosslinked, middle of chain) <=> D-Alanine + Two linked disacharide tetrapeptide murein units (uncrosslinked, middle of chain)  (periplasm)

9. Murein D,D-carboxypeptidase (murein5p3p) (periplasm), EC 3.4.16.4
   H2O + Two linked disacharide pentapeptide and tripeptide murein units (uncrosslinked, middle of chain) <=> D-Alanine + Two linked disacharide tetrapeptide and tripeptide murein units (uncrosslinked, middle of chain)  (periplasm)

10. Murein L,D-carboxypeptidase (murein4p4p) (periplasm), EC 3.4.17.13
   H2O + Two linked disacharide tetrapeptide murein units (uncrosslinked, middle of chain) <=> D-Alanine + Two linked disacharide tetrapeptide and tripeptide murein units (uncrosslinked, middle of chain)  (periplasm)

11. Murein L,D-carboxypeptidase (murein4p3p) (periplasm), EC 3.4.17.13
   H2O + Two linked disacharide tetrapeptide and tripeptide murein units (uncrosslinked, middle of chain) <=> D-Alanine + Two linked disacharide tripeptide murein units (uncrosslinked, middle of chain)  (periplasm)

12. Murein L,D-carboxypeptidase (murein5px4p) (periplasm), EC 3.4.17.13
   H2O + Two disacharide linked murein units, pentapeptide crosslinked tetrapeptide (A2pm->D-ala) (middle of chain) <=> D-Alanyl-D-alanine + Two disacharide linked murein units, tripeptide crosslinked tetrapeptide (A2pm->D-ala) (middle of chain)  (periplasm)

13. Murein crosslinking transpeptidase 1B:(A2pm->A2pm) (periplasm)
   Two linked disacharide pentapeptide murein units (uncrosslinked, middle of chain) <=> D-Alanyl-D-alanine + Two disacharide linked murein units, pentapeptide corsslinked tripeptide (A2pm->A2pm) (middle of chain)  (periplasm)

14. Murein L,D-carboxypeptidase (murein5p5p) (periplasm), EC 3.4.17.13
   H2O + Two linked disacharide pentapeptide murein units (uncrosslinked, middle of chain) <=> D-Alanyl-D-alanine + Two linked disacharide pentapeptide and tripeptide murein units (uncrosslinked, middle of chain)  (periplasm)

15. Murein L,D-carboxypeptidase (murein5px3p) (periplasm), EC 3.4.17.13
   H2O + Two disacharide linked murein units, pentapeptide corsslinked tripeptide (A2pm->A2pm) (middle of chain) <=> D-Alanyl-D-alanine + Two disacharide linked murein units, tripeptide crosslinked tripeptide (A2pm->A2pm) (middle of chain)  (periplasm)

16. Murein polymerizing transglycosylase 2 (three linked units)
   Undecaprenyl-diphospho-N-acetylmuramoyl-(N-acetylglucosamine)-L-ala-D-glu-meso-2,6-diaminopimeloyl-D-ala-D-ala [cytosol] + Two linked disacharide pentapeptide murein units (uncrosslinked, middle of chain) [periplasm] <=> H+ [cytosol] + Undecaprenyl diphosphate [cytosol] + Three linked disacharide pentapeptide murein units (uncrosslinked, middle of chain) [periplasm]

Subsystem: Murein Biosynthesis